Sulfur metabolism in Bacillus subtilis subsp subtilis str BSP1
Subsystem of AGORA2 Bacillus subtilis subsp subtilis str BSP1, a genome-scale metabolic model of Bacillus subtilis subsp subtilis str BSP1, version 2.01. It holds 4 reactions and 8 genes.

reaction | equation | compartment | EC | gene rule | PMID
sulfite reductase (NADPH2) | 3 H2O + Hydrogen sulfide + 3 NADP+ ⇌ 5 H+ + 3 NADPH + Sulfite | cytosol | 1.8.2.2 | A7A1_RS04015 and A7A1_RS04010 | -
FMN-dependent monooxygenase taurine | Reduced FMN + O2 + Taurine → Aminoacetaldehyde + FMN + H2O + H+ + Sulfite | cytosol | - | A7A1_RS15980 | -
AMP,sulfite:thioredoxin-disulfide oxidoreductase(adenosine-5-phosphosulfate-forming) | H2O + Phosphoadenosine phosphosulfate + Reduced thioredoxin → AMP + 2 H+ + phosphate + Sulfite + Oxidized thioredoxin | cytosol | 1.8.4.10 | A7A1_RS14925 and A7A1_RS14925 | -
Thioredoxin Reductase (NADPH) | H+ + NADPH + Oxidized thioredoxin → NADP+ + Reduced thioredoxin | cytosol | 1.6.4.5, 1.8.1.9 | A7A1_RS04725 or A7A1_RS18915 or A7A1_RS09420 or A7A1_RS03320 | -